Pathway: Glycerolipid metabolism - Stutzerimonas stutzeri 28a24
KEGG pathway pstt00561
Organism: Stutzerimonas stutzeri 28a24 (Prokaryotes > Bacteria > other Gammaproteobacteria > Stutzerimonas)
Projected from a reference pathway through KEGG orthologs, so not all of it need apply to this organism.
Class: Metabolism > Lipid metabolism

Acylglycerol degradation (module M00098, partly present):
Step 1: Triacylglycerol => 1,2-Diacyl-sn-glycerol. Triacylglycerol + H2O <=> 1,2-Diacyl-sn-glycerol + Fatty acid (R02250, EC 3.1.1.3). Catalysed by triacylglycerol lipase: CH92_08975.
Step 2: 1,2-Diacyl-sn-glycerol => 1-Acylglycerol. 1,2-Diacyl-sn-glycerol + H2O <=> 1-Acylglycerol + Fatty acid (R02687, EC 3.1.1.3). Catalysed by triacylglycerol lipase: CH92_08975.
Step 3: 1-Acylglycerol => Glycerol. Reaction R01351. No gene is listed for this step.

Further reactions:
sn-Glycerol 3-phosphate => 1-Acyl-sn-glycerol 3-phosphate. sn-Glycerol 3-phosphate + Acyl-CoA <=> 1-Acyl-sn-glycerol 3-phosphate + CoA (R00851, EC 2.3.1.15). Catalysed by glycerol-3-phosphate O-acyltransferase: CH92_14395.
1-Acyl-sn-glycerol 3-phosphate => Phosphatidate. Phosphatidate + CoA <=> 1-Acyl-sn-glycerol 3-phosphate + Acyl-CoA (R02241, EC 2.3.1.51). Catalysed by 1-acyl-sn-glycerol-3-phosphate acyltransferase: CH92_00030.
Glycerol => sn-Glycerol 3-phosphate. ATP + Glycerol <=> ADP + sn-Glycerol 3-phosphate (R00847, EC 2.7.1.30). Catalysed by glycerol kinase: glpK (CH92_14980).
Acyl phosphate + sn-Glycerol 3-phosphate => 1-Acyl-sn-glycerol 3-phosphate. Acyl phosphate + sn-Glycerol 3-phosphate <=> 1-Acyl-sn-glycerol 3-phosphate + Orthophosphate (R12241, EC 2.3.1.275). Catalysed by acyl phosphate:glycerol-3-phosphate acyltransferase: CH92_02735.
1,2-Diacyl-sn-glycerol => Phosphatidate. ATP + 1,2-Diacyl-sn-glycerol <=> ADP + Phosphatidate (R02240, EC 2.7.1.107). Catalysed by diacylglycerol kinase (ATP): CH92_03525.
D-Glycerate => 2-Phospho-D-glycerate. D-Glycerate + ATP <=> 2-Phospho-D-glycerate + ADP (R08572, EC 2.7.1.165). Catalysed by glycerate 2-kinase: CH92_05795.
Glycerol <=> D-Glyceraldehyde. Glycerol + NADP+ <=> D-Glyceraldehyde + NADPH + H+ (R01041, EC 1.1.1.2). Catalysed by alcohol dehydrogenase (NADP+): CH92_15335.
Acyl-[acyl-carrier protein] => Acyl phosphate. Acyl-[acyl-carrier protein] + Orthophosphate <=> Acyl phosphate + Acyl-carrier protein (R12240, EC 2.3.1.274). Catalysed by phosphate acyltransferase: CH92_06880.

Compounds on the reference map, across all species:
UDP-glucose; Acyl-CoA; sn-Glycerol 3-phosphate; D-Glucose 1-phosphate; Glycerone phosphate; Glycerol; Fatty acid; Acyl-[acyl-carrier protein]; Glycerone; 3-Phospho-D-glycerate; D-Glycerate; Phosphatidate; Triacylglycerol; D-Glyceraldehyde; 2-Phospho-D-glycerate; 1,2-Diacyl-sn-glycerol; 1-Acyl-sn-glycerol 3-phosphate; 3-Hydroxypropanal; 1-Acylglycerol; Acyl phosphate; Propane-1,3-diol; 1,2-Diacyl-3-beta-D-galactosyl-sn-glycerol; 3-D-Glucosyl-1,2-diacylglycerol; 2-Acyl-3-O-(beta-D-galactosyl)-sn-glycerol; 1,2-Diacyl-3-[3-(alpha-D-N-acetylneuraminyl)-beta-D-galactosyl]-sn-glycerol; 3-beta-D-Galactosyl-sn-glycerol; Digalactosyl-diacylglycerol; Acyl1-monogalactosyl-diacylglycerol; Diglucosyldiacylglycerol; Glycerophosphoglycoglycerolipid; Lipoteichoic acid; 1,2-Diacyl-3-alpha-D-glucosyl-sn-glycerol; alpha-Kojibiosyldiacylglycerol; UDP-6-sulfoquinovose; Sulfoquinovosyldiacylglycerol; Glycerophosphoglycoglycerolipid; Lipoteichoic acid; 1,2-Diacyl-3-O-[beta-D-galactosyl-(1->6)-beta-D-galactosyl]-sn-glycerol

Related pathways:
Glycolysis / Gluconeogenesis; Fatty acid degradation; Glycerophospholipid metabolism
